One subsystem of Prevotella_corporis_DSM_18810 (opencobra/cobratoolbox), a genome-scale metabolic model of Prevotella corporis DSM 18810 = JCM 8529: 14 reactions and 10 genes.

reaction | equation | compartment | EC | gene rule | PMID
1-Pyrroline-4-hydroxy-2-carboxylate aminohydrolase (decyclizing) | 1-Pyrroline-4-hydroxy-2-carboxylate + H2O + H+ <-> 2,5-Dioxopentanoate + Ammonium | cytosol | - | g.207237.CDS.1481 | -
N-acetylornithine carbamoyltransferase | N(2)-acetyl-L-ornithine + Carbamoyl phosphate -> N-Acetyl-L-citrulline + phosphate | cytosol | - | g.207237.CDS.2561 | -
arginine decarboxylase | L-argininium(1+) + H+ -> agmatinium(2+) + CO2 | cytosol | 4.1.1.19 | g.207237.CDS.332 | -
Agmantine deiminase | agmatinium(2+) + H2O -> N-Carbamoylputrescine + Ammonium | cytosol | - | g.207237.CDS.604 | -
N-Carbamoylputrescine amidase | H2O + 2 H+ + N-Carbamoylputrescine -> CO2 + Ammonium + Putrescine | cytosol | - | g.207237.CDS.970 | -
L-Erythro-4-Hydroxyglutamate:2-Oxoglutarate Aminotransferase | 2-Oxoglutarate + erythro-4-hydroxy-L-glutamate(1-) -> 4-hydroxy-2-oxoglutarate(2-) + L-glutamate(1-) | cytosol | 2.6.1.23 | g.207237.CDS.1064 or g.207237.CDS.476 | -
gamma-glutamyl-gamma aminobutyric acid dehydrogenase | gamma-glutamyl-gamma-butyraldehyde + H2O + NADP+ <-> gamma-glutamyl-gamma aminobutyric acid + 2 H+ + NADPH | cytosol | 1.2.1.- | g.207237.CDS.301 | -
Gamma-glutamyl-gamma aminobutyric acid dehydrogenase, NAD | gamma-glutamyl-gamma-butyraldehyde + H2O + NAD+ <-> gamma-glutamyl-gamma aminobutyric acid + 2 H+ + NADH | cytosol | - | g.207237.CDS.301 | -
methylthioadenosine nucleosidase | 5-Methylthioadenosine + H2O -> 5-Methylthio-D-ribose + Adenine | cytosol | 3.2.2.16, 3.2.2.9 | g.207237.CDS.703 and g.207237.CDS.703 | -
L-ProlineNADP+ 5-oxidoreductase | NADP+ + L-proline <-> 1-Pyrroline-5-carboxylate + 2 H+ + NADPH | cytosol | - | g.207237.CDS.1804 | -
L-ProlineNAD+ 5-Oxidoreductase | NAD+ + L-proline -> 1-Pyrroline-5-carboxylate + 2 H+ + NADH | cytosol | 1.5.1.2, 1.5.99.8 | g.207237.CDS.1804 | -
putative succinylornthine synthesis (hypothetical reaction) | Ornithine + Succinate -> H2O + N2-Succinyl-L-ornithine | cytosol | - | - | -
N-succinyl-L-ornithine transcarbamylase | Carbamoyl phosphate + N2-Succinyl-L-ornithine -> phosphate + N-succinyl-L-citrulline | cytosol | - | - | -
N-succinyl-L-citrulline desuccinylase (spontaneous) | H2O + N-succinyl-L-citrulline -> L-citrulline + H+ + Succinate | cytosol | - | - | -

Genes: g.207237.CDS.1481, g.207237.CDS.2561, g.207237.CDS.604, g.207237.CDS.332, g.207237.CDS.1064, g.207237.CDS.476, g.207237.CDS.301, g.207237.CDS.703, g.207237.CDS.970, g.207237.CDS.1804

Subsystem: Arginine and proline metabolism